gapfilled_cpd00254_c0 (C-CoMP-STC/GEM-mit1002): Reactions with no subsystem (part 2 of 2)
Organism: an organism or community that the file does not name
315 reactions and 235 genes.

146. methionyl aminopeptidase (rxn12640_c0)
   H2O + ala-L-glu-L ⇌ L-Glutamate + L-Alanine  (cytosol)
   Genes: 1614 or 1614 or 3567 or 2371 or 1948 or 977 or 3092 or 3178

147. gamma-glutamyltranspeptidase family protein (rxn02792_c0), EC 2.3.2.2
   L-Glutamate + H+ + L-3-Cyanoalanine → H2O + CO2 + gamma-Glutamyl-3-aminopropiononitrile  (cytosol)
   Genes: 521 or 1529 or 2173 or 402

148. diamine:2-oxoglutarate aminotransferase (rxn07225_c0), EC 2.6.1.29
   2-Oxoglutarate + alpha,omega-Diamine ⇌ L-Glutamate + omega-Aminoaldehyde  (cytosol)

149. methionyl aminopeptidase (rxn12644_c0)
   H2O + ala-L-Thr-L ⇌ L-Alanine + L-Threonine  (cytosol)
   Genes: 1614 or 1614 or 3567 or 2371 or 1948 or 977 or 3092 or 3178

150. aminopeptidase (rxn12639_c0), EC 3.4.13.18
   H2O + Ala-Gln ⇌ L-Alanine + L-Glutamine  (cytosol)
   Genes: 1614 or 1614 or 3567 or 2371 or 1948 or 977 or 3092 or 3178

151. aminopeptidase (rxn12633_c0), EC 3.4.13.18
   H2O + ala-L-asp-L ⇌ L-Alanine + L-Aspartate  (cytosol)
   Genes: 1614 or 1614 or 3567 or 2371 or 1948 or 977 or 3092 or 3178

152. aminopeptidase (rxn12642_c0), EC 3.4.13.18
   H2O + Ala-His ⇌ L-Alanine + L-Histidine  (cytosol)
   Genes: 1614 or 1614 or 3567 or 2371 or 1948 or 977 or 3092 or 3178

153. methionyl aminopeptidase (rxn12636_c0)
   H2O + H+ + met-L-ala-L ⇌ L-Alanine + L-Methionine  (cytosol)
   Genes: 1614 or 1614 or 3567 or 2371 or 1948 or 977 or 3092 or 3178

154. L-methionine:thioredoxin-disulfide S-oxidoreductase [L-methionine (R)-S-oxide-forming] (rxn07439_c0), EC 1.8.4.14
   H2O + L-Methionine + trdox ⇌ trdrd + L-Methionine (R)-S-oxide  (cytosol)
   Genes: 1942

155. O3-acetyl-L-serine:thiosulfate 2-amino-2-carboxyethyltransferase (reducing, L-cysteine-forming) (rxn05733_c0), EC 2.5.1.47, 2.5.1.49
   H2S2O3 + O-Acetyl-L-serine + trdrd → Acetate + H+ + Sulfite + L-Cysteine + trdox  (cytosol)
   Genes: 2152

156. phosphoadenylyl-sulfate reductase (glutaredoxin) (rxn09069_c0), EC 1.8.4.8
   3-phosphoadenylylsulfate + glutaredoxin (reduced) ⇌ Adenosine 3-5-bisphosphate + H+ + Sulfite + glutaredoxin (oxidized)  (cytosol)
   Genes: 473

157. Adenosine 3',5'-bisphosphate 3'-phosphohydrolase (rxn00137_c0), EC 3.1.3.7
   H2O + Adenosine 3-5-bisphosphate → Phosphate + AMP  (cytosol)
   Genes: 1233 or 3872

158. ribonucleoside-diphosphate reductase (UDP) (glutaredoxin) (rxn09234_c0)
   UDP + glutaredoxin (reduced) ⇌ H2O + dUDP + glutaredoxin (oxidized)  (cytosol)
   Genes: 473

159. ribonucleoside-diphosphate reductase (GDP) (glutaredoxin) (rxn09232_c0)
   GDP + glutaredoxin (reduced) ⇌ H2O + dGDP + glutaredoxin (oxidized)  (cytosol)
   Genes: 473

160. peptide-methionine:thioredoxin-disulfide S-oxidoreductase (rxn07438_c0), EC 1.8.4.12
   H2O + trdox + Peptide-L-methionine ⇌ trdrd + Peptide-L-methionine (R)-S-oxide  (cytosol)
   Genes: 2313

161. AMP,sulfite:thioredoxin-disulfide oxidoreductase(adenosine-5'-phosphosulfate-forming) (rxn05256_c0), EC 1.8.4.10
   APS + trdrd → AMP + H+ + Sulfite + trdox  (cytosol)
   Genes: 3265

162. hydrogen peroxide reductase (thioredoxin) (rxn09296_c0), EC 1.11.1.-
   H2O2 + trdrd → 2 H2O + trdox  (cytosol)
   Genes: 2124

163. aminopeptidase (rxn12635_c0), EC 3.4.13.18
   H2O + Gly-Met ⇌ Glycine + L-Methionine  (cytosol)
   Genes: 1614 or 1614 or 3567 or 2371 or 1948 or 977 or 3092 or 3178

164. Gly-Leu aminopeptidase (rxn12845_c0), EC 3.4.11.2
   H2O + Gly-Leu ⇌ Glycine + L-Leucine  (cytosol)
   Genes: 1614 or 1614 or 3567 or 2371 or 1948 or 977 or 3092 or 3178

165. methionyl aminopeptidase (rxn12645_c0)
   H2O + gly-asn-L ⇌ Glycine + L-Asparagine  (cytosol)
   Genes: 1614 or 1614 or 3567 or 2371 or 1948 or 977 or 3092 or 3178

166. Acetyl-CoA:glycine C-acetyltransferase (rxn00273_c0), EC 2.3.1.29
   Acetyl-CoA + Glycine ⇌ CoA + 2-Amino-acetoacetate  (cytosol)

167. rxn11130 (rxn11130_c0)
   NAD + L-Threonine ⇌ NADH + H+ + 2-Amino-acetoacetate  (cytosol)

168. L-phenylalanine,tetrahydrobiopterin:oxygen oxidoreductase(4-hydroxylating) (rxn04989_c0), EC 1.14.16.1
   O2 + L-Phenylalanine + Tetrahydrobiopterin → L-Tyrosine + 4a-Hydroxytetrahydrobiopterin  (cytosol)
   Genes: 1115

169. 4a-hydroxytetrahydrobiopterin hydro-lyase (rxn03236_c0), EC 4.2.1.96
   4a-Hydroxytetrahydrobiopterin ⇌ H2O + Dihydrobiopterin  (cytosol)
   Genes: 1694

170. Sulfate adenyltransferase (rxn09240_c0)
   H2O + ATP + GTP + Sulfate → Phosphate + PPi + GDP + H+ + APS  (cytosol)
   Genes: 1232 and 1235

171. succinate dehyrdogenase (rxn10126_c0)
   FADH2 + Ubiquinone-8 → FAD + H+ + Ubiquinol-8  (cytosol)
   Genes: 1866 or 1865

172. 12-methyl-3-hydroxy-tetra-decanoyl-ACP hydro-lyase (rxn05377_c0), EC 4.2.1.0
   12-methyl-3-hydroxy-tetra-decanoyl-ACP ⇌ H2O + 12-methyl-trans-tetra-dec-2-enoyl-ACP  (cytosol)
   Genes: 1960

173. Lactose galactohydrolase (rxn00816_c0), EC 3.2.1.108, 3.2.1.23
   H2O + LACT ⇌ D-Glucose + Galactose  (cytosol)
   Genes: 225

174. Amylomaltase (maltohexaose) (rxn08129_c0), EC 2.4.1.25
   Maltose + Maltohexaose ⇌ D-Glucose + Maltoheptaose  (cytosol)
   Genes: 2317

175. P1,P5-bis(5'-adenosyl)pentaphosphate nucleotidohydrolase (ATP-forming) (rxn08137_c0), EC 3.6.1.61
   H2O + Bis(5'-adenosyl) pentaphosphate ⇌ ATP + ADP  (cytosol)
   Genes: 759

176. 8-methyl-3-hydroxy-decanoyl-ACP hydro-lyase (rxn05369_c0), EC 4.2.1.0
   8-methyl-3-hydroxy-decanoyl-ACP ⇌ H2O + 8-methyl-trans-dec-2-enoyl-ACP  (cytosol)
   Genes: 1960

177. Methyltransferase (rxn11944_c0), EC 2.1.1.-
   S-Adenosyl-L-methionine + Tetrahydropteroyltri-L-glutamate → S-Adenosyl-homocysteine + H+ + 5-Methyltetrahydropteroyltri-L-glutamate  (cytosol)
   Genes: 2265

178. diacylglycerol kinase (n-C14:1) (rxn08296_c0), EC 2.7.1.107
   ATP + 1,2-Diacyl-sn-glycerol ditetradec-7-enoyl → ADP + 1,2-ditetradec-7-enoyl-sn-glycerol 3-phosphate  (cytosol)
   Genes: 2042 or 292

179. CDP-diacylglycerol synthetase (n-C14:1) (rxn08308_c0), EC 2.7.7.41
   CTP + 1,2-ditetradec-7-enoyl-sn-glycerol 3-phosphate → PPi + H+ + CDP-1,2-ditetradec-7-enoylglycerol  (cytosol)
   Genes: 983

180. anteisoheptadecanoyl-Diacylglycerol kinase (rxn10254_c0), EC 2.7.1.107
   ATP + 1,2-Dianteisoheptadecanoyl-sn-glycerol ⇌ ADP + 1,2-dianteisoheptadecanoyl-sn-glycerol 3-phosphate  (cytosol)
   Genes: 2042 or 292

181. anteisoheptadecanoyl-phosphatidate cytidylyltransferase (rxn10221_c0), EC 2.7.7.41
   CTP + 1,2-dianteisoheptadecanoyl-sn-glycerol 3-phosphate → PPi + H+ + CDP-1,2-dianteisoheptadecanoylglycerol  (cytosol)
   Genes: 983

182. 5-methyl-3-hydroxy-hexanoyl-ACP hydro-lyase (rxn05386_c0), EC 4.2.1.0
   5-methyl-3-hydroxy-hexanoyl-ACP ⇌ H2O + 5-methyl-trans-hex-2-enoyl-ACP  (cytosol)
   Genes: 1960 or 988

183. Branched-chain acyl-CoA dehydrogenase (rxn02270_c0), EC 1.3.99.12
   FADH2 + Tiglyl-CoA → FAD + H+ + 2-Methylbutyryl-CoA  (cytosol)
   Genes: 1899

184. 7-methyl-3-hydroxy-octanoyl-ACP hydro-lyase (rxn05390_c0), EC 4.2.1.0
   7-methyl-3-hydroxy-octanoyl-ACP ⇌ H2O + 7-methyl-trans-oct-2-enoyl-ACP  (cytosol)
   Genes: 988 or 1960

185. ATP:L-selenomethione S-adenosyltransferase (rxn03264_c0), EC 2.5.1.6
   H2O + ATP + Selenomethionine → Phosphate + PPi + H+ + Se-Adenosylselenomethionine  (cytosol)
   Genes: 838

186. NAD kinase (dTTP) (rxn10060_c0), EC 2.7.1.23
   NAD + TTP → NADP + H+ + dTDP  (cytosol)
   Genes: 1392

187. palmitoyl-lipoteichoic acid synthesis (n=24), linked, N-acetylglucosamine substituted (rxn10307_c0), EC 2.7.8.-
   24 UDP-N-acetylglucosamine + Palmitoyllipoteichoic acid (n=24), linked, unsubstituted ⇌ 24 UDP + Palmitoyllipoteichoic acid (n=24), linked, N-acetyl-D-glucosamine  (cytosol)
   Genes: 953

188. methionyl aminopeptidase (rxn12638_c0)
   H2O + gly-pro-L → Glycine + L-Proline  (cytosol)
   Genes: 1614 or 1614 or 3567 or 2371 or 1948 or 977 or 3092 or 3178

189. proline oxidase (rxn13741_c0), EC 1.5.1.2
   L-Proline + Ubiquinone-8 → H+ + 1-Pyrroline-5-carboxylate + Ubiquinol-8  (cytosol)
   Genes: 617

190. FACOAL150(anteiso) (rxn05248_c0), EC 6.2.1.3
   ATP + CoA + fa4 → PPi + AMP + fa4coa  (cytosol)
   Genes: 2502 or 3251 or 2279 or 2454 or 744 or 2455 or 781

191. N-Acetyl-D-glucosamine(anhydrous)N-Acetylmuramyl-tetrapeptide beta -1,4-N-acetylglucosaminidase (rxn08078_c0)
   H2O + N-Acetyl-D-glucosamine(anhydrous)N-Acetylmuramyl-tetrapeptide ⇌ N-Acetyl-D-glucosamine + 1,6-anhydrous-N-Acetylmuramyl-tetrapeptide  (cytosol)
   Genes: 1578 or 523

192. anhydrous-N-Acetylmuramyl-tetrapeptide amidase (rxn08124_c0)
   H2O + 1,6-anhydrous-N-Acetylmuramyl-tetrapeptide ⇌ L-alanine-D-glutamate-meso-2,6-diaminoheptanedioate-D-alanine + 1,6-anhydrous-N-Acetylmuramate  (cytosol)
   Genes: 2903 or 3032 or 3670

193. UDP-N-acetylmuramate:L-alanyl-gamma-D-glutamyl-meso-diaminopimelate-D-alanine ligase (rxn09360_c0)
   ATP + UDP-MurNAc + L-alanine-D-glutamate-meso-2,6-diaminoheptanedioate-D-alanine → ADP + Phosphate + H+ + UDP-N-acetylmuramoyl-L-alanyl-D-gamma-glutamyl-meso-2,6-diaminopimelate-D-alanine  (cytosol)
   Genes: 161

194. N-Acetyl-D-glucosamine(anhydrous)N-Acetylmuramyl-tetrapeptide amidase (rxn08076_c0)
   H2O + N-Acetyl-D-glucosamine(anhydrous)N-Acetylmuramyl-tetrapeptide ⇌ L-alanine-D-glutamate-meso-2,6-diaminoheptanedioate-D-alanine + N-Acetyl-D-glucosamine(anhydrous)N-Acetylmuramic acid  (cytosol)
   Genes: 3032 or 3670 or 2903

195. N-Acetyl-D-glucosamine(anhydrous)N-Acetylmuramyl-tripeptide amidase (rxn08073_c0)
   H2O + N-Acetyl-D-glucosamine(anhydrous)N-Acetylmuramyl-tripeptide ⇌ L-alanine-D-glutamate-meso-2,6-diaminoheptanedioate + N-Acetyl-D-glucosamine(anhydrous)N-Acetylmuramic acid  (cytosol)
   Genes: 2903 or 3032 or 3670

196. anhydrous-N-Acetylmuramyl-tripeptide amidase (rxn08123_c0)
   H2O + 1,6-anhydrous-N-Acetylmuramyl-tripeptide ⇌ L-alanine-D-glutamate-meso-2,6-diaminoheptanedioate + 1,6-anhydrous-N-Acetylmuramate  (cytosol)
   Genes: 2903 or 3032 or 3670

197. 1,6-anhydrous-N-Acetylmuramate kinase (rxn08136_c0)
   H2O + ATP + 1,6-anhydrous-N-Acetylmuramate → ADP + MurNAc 6-phosphate  (cytosol)
   Genes: 3047

198. 3-hydroxyacyl-[acyl-carrier-protein] dehydratase (n-C4:0) (rxn07981_c0), EC 4.2.1.58
   (R)-3-Hydroxyacyl-[acyl-carrier protein] ⇌ H2O + But-2-enoyl-[acyl-carrier protein]  (cytosol)
   Genes: 1960

199. lactate oxidation (rxn08792_c0), EC 1.1.2.3
   L-Lactate + Ubiquinone-8 → Pyruvate + Ubiquinol-8  (cytosol)
   Genes: 3189 or 3602 or 3221

200. isopentadecanoyl-Diacylglycerol kinase (rxn10256_c0), EC 2.7.1.107
   ATP + 1,2-Diisopentadecanoyl-sn-glycerol ⇌ ADP + 1,2-diisopentadecanoyl-sn-glycerol 3-phosphate  (cytosol)
   Genes: 2042 or 292

201. isopentadecanoyl-phosphatidate cytidylyltransferase (rxn10223_c0), EC 2.7.7.41
   CTP + 1,2-diisopentadecanoyl-sn-glycerol 3-phosphate → PPi + H+ + CDP-1,2-diisopentadecanoylglycerol  (cytosol)
   Genes: 983

202. anteisopentadecanoyl-lipoteichoic acid synthesis (n=24), linked, N-acetylglucosamine substituted (rxn10314_c0), EC 2.7.8.-
   24 UDP-N-acetylglucosamine + Anteisopentadecanoyllipoteichoic acid (n=24), linked, unsubstituted ⇌ 24 UDP + Anteisopentadecanoyllipoteichoic acid (n=24), linked, N-acetyl-D-glucosamine  (cytosol)
   Genes: 953

203. diacylglycerol kinase (n-C16:0) (rxn08297_c0), EC 2.7.1.107
   ATP + 1,2-Diacyl-sn-glycerol dihexadecanoyl → ADP + 1,2-dihexadecanoyl-sn-glycerol 3-phosphate  (cytosol)
   Genes: 2042 or 292

204. CDP-diacylglycerol synthetase (n-C16:0) (rxn08309_c0), EC 2.7.7.41
   CTP + 1,2-dihexadecanoyl-sn-glycerol 3-phosphate → PPi + H+ + CDP-1,2-dihexadecanoylglycerol  (cytosol)
   Genes: 983

205. Undecaprenyl-diphospho-N-acetylmuramoyl-(N-acetylglucosamine)- (rxn03406_c0), EC 6.3.1.2
   ATP + NH3 + Undecaprenyl-diphospho-N-acetylmuramoyl-(N-acetylglucosamine)-L-alanyl-D-glutamyl-L-lysyl-D-alanyl-D-alanine → ADP + Phosphate + H+ + Undecaprenyl-diphospho-N-acetylmuramoyl-(N-acetylglucosamine)-L-alanyl-D-glutaminyl-L-lysyl-D-alanyl-D-alanine  (cytosol)
   Genes: 3079

206. 11-methyl-3-hydroxy-dodecanoyl-ACP hydro-lyase (rxn05398_c0), EC 4.2.1.0
   11-methyl-3-hydroxy-dodecanoyl-ACP ⇌ H2O + 11-methyl-trans-dodec-2-enoyl-ACP  (cytosol)
   Genes: 1960 or 988

207. guanylate kinase (GMP:dATP) (rxn09562_c0)
   H+ + dATP + GMP ⇌ GDP + dADP  (cytosol)
   Genes: 101

208. 6-methyl-3-hydroxy-octanoyl-ACP hydro-lyase (rxn05365_c0), EC 4.2.1.0
   6-methyl-3-hydroxy-octanoyl-ACP ⇌ H2O + 6-methyl-trans-oct-2-enoyl-ACP  (cytosol)
   Genes: 1960

209. 3-hydroxyacyl-[acyl-carrier-protein] dehydratase (n-C12:1) (rxn07976_c0), EC 4.2.1.61
   (R)-3-hydroxy-cis-dodec-5-enoyl-[acyl-carrier protein] ⇌ H2O + trans-3-cis-5-dodecenoyl-[acyl-carrier protein]  (cytosol)
   Genes: 988 or 1960

210. murein D,D-carboxypeptidase (murein5p4p) (periplasm) (rxn08893_c0), EC 3.4.16.4
   H2O + two linked disacharide pentapeptide and tetrapeptide murein units (uncrosslinked, middle of chain) ⇌ D-Alanine + two linked disacharide tetrapeptide murein units (uncrosslinked, middle of chain)  (cytosol)
   Genes: 1771 or 1826

211. murein D,D-carboxypeptidase (murein5px4p) (periplasm) (rxn08890_c0), EC 3.4.16.4
   H2O + two disacharide linked murein units, pentapeptide crosslinked tetrapeptide (A2pm->D-ala) (middle of chain) ⇌ D-Alanine + two disacharide linked murein units, tetrapeptide corsslinked tetrapeptide (A2pm->D-ala) (middle of chain)  (cytosol)
   Genes: 1771 or 1826

212. murein D,D-endopeptidase (murein4px4p) (periplasm) (rxn08895_c0)
   H2O + two disacharide linked murein units, tetrapeptide corsslinked tetrapeptide (A2pm->D-ala) (middle of chain) ⇌ two linked disacharide tetrapeptide murein units (uncrosslinked, middle of chain)  (cytosol)
   Genes: 1771 or 1826

213. 3-hydroxyacyl-[acyl-carrier-protein] dehydratase (n-C18:1) (rxn07980_c0), EC 4.2.1.61
   (R)-3-hydroxy-cis-vacc-11-enoyl-[acyl-carrier protein] ⇌ H2O + trans-3-cis-11-vacceoyl-[acyl-carrier protein]  (cytosol)
   Genes: 1960

214. Ferrocytochrome-c:oxygen oxidoreductase (rxn00058_c0), EC 1.7.2.1, 1.9.3.1
   O2 + 4 H+ + 4 Cytochrome c2+ → 2 H2O + 4 Cytochrome c3+  (cytosol)
   Genes: 4027 or 3914 or 3911 or 4028 or 4028 or 3913

215. 14-methyl-3-hydroxy-hexa-decanoyl-ACP hydro-lyase (rxn05381_c0), EC 4.2.1.0
   14-methyl-3-hydroxy-hexa-decanoyl-ACP ⇌ H2O + 14-methyl-trans-hexa-dec-2-enoyl-ACP  (cytosol)
   Genes: 988 or 1960

216. aldehyde dehydrogenase (aminoacetaldehyde, NAD) (rxn05735_c0)
   H2O + NAD + Aminoacetaldehyde → NADH + Glycine + 2 H+  (cytosol)
   Genes: 517 or 3212

217. Acetyl-CoA:maltose O-acetyltransferase (rxn01133_c0), EC 2.3.1.79
   Acetyl-CoA + Maltose → CoA + Acetyl-maltose  (cytosol)
   Genes: 1384

218. aminopeptidase (rxn12643_c0), EC 3.4.13.18
   H2O + Ala-Leu → L-Alanine + L-Leucine  (cytosol)
   Genes: 1614 or 1614 or 3567 or 2371 or 1948 or 977 or 3092 or 3178

219. 15-methyl-3-hydroxy-hexa-decanoyl-ACP hydro-lyase (rxn05406_c0), EC 4.2.1.0
   15-methyl-3-hydroxy-hexa-decanoyl-ACP ⇌ H2O + 15-methyl-trans-hexa-dec-2-enoyl-ACP  (cytosol)
   Genes: 1960 or 988

220. FACOAL170(anteiso) (rxn05251_c0), EC 6.2.1.3
   ATP + CoA + fa12 → PPi + AMP + fa12coa  (cytosol)
   Genes: 2502 or 3251 or 2279 or 2454 or 744 or 2455 or 781

221. fatty-acid-CoA thioesterase (tetradecenoate) (rxn08442_c0)
   H2O + Tetradecenoyl-CoA → CoA + 2 H+ + tetradecenoate  (cytosol)
   Genes: 1938

222. 3-hydroxyacyl-[acyl-carrier-protein] dehydratase (n-C16:1) (rxn07978_c0), EC 4.2.1.61
   (R)-3-hydroxy-cis-palm-9-eoyl-[acyl-carrier protein] ⇌ H2O + trans-3-cis-9-palmitoleoyl-[acyl-carrier protein]  (cytosol)
   Genes: 1960

223. polyphosphate kinase (rxn09176_c0), EC 2.7.4.1
   ATP + Phosphate ⇌ ADP + PPi  (cytosol)
   Genes: 850

224. dTDP-6-deoxy-L-mannose:NADP+ 4-oxidoreductase (rxn03269_c0), EC 1.1.1.133
   NADP + GDP-L-rhamnose ⇌ NADPH + H+ + GDP-4-oxo-L-rhamnose  (cytosol)
   Genes: 3442

225. aldehyde dehydrogenase (glyoxylate, NAD) (rxn05734_c0)
   H2O + NAD + Glyoxalate ⇌ NADH + 2 H+ + Oxalate  (cytosol)
   Genes: 517 or 3212

226. isohexadecanoyl-Diacylglycerol kinase (rxn10258_c0), EC 2.7.1.107
   ATP + 1,2-Diisohexadecanoyl-sn-glycerol → ADP + 1,2-diisohexadecanoyl-sn-glycerol 3-phosphate  (cytosol)
   Genes: 2042 or 292

227. isohexadecanoyl-phosphatidate cytidylyltransferase (rxn10225_c0), EC 2.7.7.41
   CTP + 1,2-diisohexadecanoyl-sn-glycerol 3-phosphate → PPi + H+ + CDP-1,2-diisohexadecanoylglycerol  (cytosol)
   Genes: 983

228. Lysophospholipase L2 (2-acylglycerophosphoglycerol, n-C14:1) (rxn08847_c0), EC 3.1.1.5
   H2O + 2-Acyl-sn-glycero-3-phosphoglycerol tetradec-7-enoyl → H+ + Glycerophosphoglycerol + tetradecenoate  (cytosol)
   Genes: 465 or 1262 or 2939

229. diacylglycerol kinase (n-C18:0) (rxn08299_c0), EC 2.7.1.107
   ATP + 1,2-Diacyl-sn-glycerol dioctadecanoyl → ADP + 1,2-dioctadecanoyl-sn-glycerol 3-phosphate  (cytosol)
   Genes: 2042 or 292

230. CDP-diacylglycerol synthetase (n-C18:0) (rxn08311_c0), EC 2.7.7.41
   CTP + 1,2-dioctadecanoyl-sn-glycerol 3-phosphate → PPi + H+ + CDP-1,2-dioctadecanoylglycerol  (cytosol)
   Genes: 983

231. NADH:hydrogen-peroxide oxidoreductase (rxn00066_c0), EC 1.11.1.1
   NADH + H2O2 + H+ → 2 H2O + NAD  (cytosol)
   Genes: 1711 or 1710

232. 3-Phospho-D-glyceroyl phosphate phosphohydrolase (rxn01103_c0), EC 3.6.1.7
   H2O + 1,3-Bisphospho-D-glycerate → Phosphate + H+ + 3-Phosphoglycerate  (cytosol)
   Genes: 272

233. ATP:D-fructose 6-phosphotransferase (rxn00547_c0), EC 2.7.1.1, 2.7.1.4
   ATP + D-Fructose → ADP + H+ + D-fructose-6-phosphate  (cytosol)
   Genes: 3649

234. D-mannose-6-phosphate aldose-ketose-isomerase (rxn00559_c0), EC 5.3.1.8
   D-mannose-6-phosphate ⇌ D-fructose-6-phosphate  (cytosol)
   Genes: 1542 or 3464

235. D-glucose-6-phosphate aldose-ketose-isomerase (rxn00558_c0), EC 5.3.1.9
   D-glucose-6-phosphate ⇌ D-fructose-6-phosphate  (cytosol)
   Genes: 2977

236. diphosphate:D-fructose-6-phosphate 1-phosphotransferase (rxn00551_c0), EC 2.7.1.90
   PPi + D-fructose-6-phosphate ⇌ Phosphate + H+ + D-fructose-1,6-bisphosphate  (cytosol)

237. 13-methyl-3-hydroxy-tetra-decanoyl-ACP hydro-lyase (rxn05402_c0), EC 4.2.1.0
   13-methyl-3-hydroxy-tetra-decanoyl-ACP ⇌ H2O + 13-methyl-trans-tetra-dec-2-enoyl-ACP  (cytosol)
   Genes: 1960

238. isoheptadecanoyl-Diacylglycerol kinase (rxn10253_c0), EC 2.7.1.107
   ATP + 1,2-Diisoheptadecanoyl-sn-glycerol ⇌ ADP + 1,2-diisoheptadecanoyl-sn-glycerol 3-phosphate  (cytosol)
   Genes: 2042 or 292

239. isoheptadecanoyl-phosphatidate cytidylyltransferase (rxn10220_c0), EC 2.7.7.41
   CTP + 1,2-diisoheptadecanoyl-sn-glycerol 3-phosphate → PPi + H+ + CDP-1,2-diisoheptadecanoylglycerol  (cytosol)
   Genes: 983

240. 3-hydroxyacyl-[acyl-carrier-protein] dehydratase (n-C18:0) (rxn07979_c0), EC 4.2.1.61
   R-3-Hydroxyoctadecanoyl-acyl-carrierprotein- ⇌ H2O + trans-octadec-2-enoyl-[acyl-carrier protein]  (cytosol)
   Genes: 988

241. 10-methyl-3-hydroxy-dodecanoyl-ACP hydro-lyase (rxn05373_c0), EC 4.2.1.0
   10-methyl-3-hydroxy-dodecanoyl-ACP ⇌ H2O + 10-methyl-trans-dodec-2-enoyl-ACP  (cytosol)
   Genes: 988 or 1960

242. 3-Oxooctodecanoyl-ACP:malonyl-[acyl-carrier-protein] C-acyltransferase (decarboxylating) (rxn05460_c0), EC 2.3.1.0
   hexadecanoyl-acp + Malonyl-acyl-carrierprotein- → CO2 + ACP + 3-Oxooctodecanoyl-ACP  (cytosol)
   Genes: 2453 or 1666

243. 3-Hydroxyoctodecanoyl-ACP:NADP+ oxidoreductase (rxn05461_c0), EC 1.1.1.0
   NADPH + H+ + 3-Oxooctodecanoyl-ACP ⇌ NADP + 3-Hydroxyoctodecanoyl-ACP  (cytosol)
   Genes: 1664

244. trans-Octodec-2-enoyl-ACP hydro-lyase (rxn05462_c0), EC 4.2.1.0
   3-Hydroxyoctodecanoyl-ACP ⇌ H2O + trans-Octodec-2-enoyl-ACP  (cytosol)
   Genes: 988

245. isopentadecanoyl-lipoteichoic acid synthesis (n=24), linked, N-acetylglucosamine substituted (rxn10313_c0), EC 2.7.8.-
   24 UDP-N-acetylglucosamine + Isopentadecanoyllipoteichoic acid (n=24), linked, unsubstituted ⇌ 24 UDP + Isopentadecanoyllipoteichoic acid (n=24), linked, N-acetyl-D-glucosamine  (cytosol)
   Genes: 953

246. nitric oxide, NAD(P)H2:oxygen oxidoreductase (rxn03990_c0), EC 1.14.12.17
   NADH + 2 O2 + 2 NO → NAD + H+ + 2 Nitrate  (cytosol)
   Genes: 3138

247. anteisopentadecanoyl-Diacylglycerol kinase (rxn10257_c0), EC 2.7.1.107
   ATP + 1,2-Dianteisopentadecanoyl-sn-glycerol ⇌ ADP + 1,2-dianteisopentadecanoyl-sn-glycerol 3-phosphate  (cytosol)
   Genes: 2042 or 292

248. anteisopentadecanoyl-phosphatidate cytidylyltransferase (rxn10224_c0), EC 2.7.7.41
   CTP + 1,2-dianteisopentadecanoyl-sn-glycerol 3-phosphate → PPi + H+ + CDP-1,2-dianteisopentadecanoylglycerol  (cytosol)
   Genes: 983

249. 9-methyl-3-hydroxy-decanoyl-ACP hydro-lyase (rxn05394_c0), EC 4.2.1.0
   9-methyl-3-hydroxy-decanoyl-ACP ⇌ H2O + 9-methyl-trans-dec-2-enoyl-ACP  (cytosol)
   Genes: 1960

250. Lysophospholipase L2 (2-acylglycerophosphoethanolamine, n-C14:1) (rxn08840_c0), EC 3.1.1.5
   H2O + 2-Acyl-sn-glycero-3-phosphoethanolamine tetradec-7-enoyl → H+ + Glycerophosphoethanolamine + tetradecenoate  (cytosol)
   Genes: 465 or 1262 or 2939

251. FACOAL140(ISO) (rxn05247_c0), EC 6.2.1.3
   ATP + CoA + fa1 → PPi + AMP + fa1coa  (cytosol)
   Genes: 2502 or 3251 or 2279 or 2454 or 744 or 2455 or 781

252. nitric oxide, NADPH2:oxygen oxidoreductase (rxn03991_c0), EC 1.14.12.17
   NADPH + 2 O2 + 2 NO → NADP + H+ + 2 Nitrate  (cytosol)
   Genes: 3138

253. PPTT (rxn03892_c0), EC 2.5.1.-, 2.5.1.33
   Isopentenyldiphosphate + pendp → PPi + H+ + all-trans-Hexaprenyl diphosphate  (cytosol)
   Genes: 559

254. trans-hexaprenyltranstransferase (rxn03891_c0), EC 2.5.1.-, 2.5.1.30
   Isopentenyldiphosphate + all-trans-Hexaprenyl diphosphate → PPi + H+ + all-trans-Heptaprenyl diphosphate  (cytosol)
   Genes: 559

255. FACOAL170(ISO) (rxn05252_c0), EC 6.2.1.3
   ATP + CoA + fa11 → PPi + AMP + fa11coa  (cytosol)
   Genes: 2502 or 3251 or 2279 or 2454 or 744 or 2455 or 781

256. Lysophospholipase L1 (2-acylglycerophosphoethanolamine, n-C18:0) (periplasm) (rxn08808_c0), EC 3.1.1.5
   H2O + H+ + L-2-Lysophosphatidylethanolamine → Glycerophosphoethanolamine + ocdca  (cytosol)
   Genes: 465 or 1262 or 2939

257. 4-methyl-3-hydroxy-hexanoyl-ACP hydro-lyase (rxn05361_c0), EC 4.2.1.0
   4-methyl-3-hydroxy-hexanoyl-ACP ⇌ H2O + 4-methyl-trans-hex-2-enoyl-ACP  (cytosol)
   Genes: 988 or 1960

258. stearoyl-lipoteichoic acid synthesis (n=24), linked, N-acetylglucosamine substituted (rxn10309_c0), EC 2.7.8.-
   24 UDP-N-acetylglucosamine + Stearoyllipoteichoic acid (n=24), linked, unsubstituted ⇌ 24 UDP + Stearoyllipoteichoic acid (n=24), linked, N-acetyl-D-glucosamine  (cytosol)
   Genes: 953

259. FACOAL150(ISO) (rxn05249_c0), EC 6.2.1.3
   ATP + CoA + fa3 → PPi + AMP + fa3coa  (cytosol)
   Genes: 2502 or 3251 or 2279 or 2454 or 744 or 2455 or 781

260. 3-Hydroxy-2-methylpropanoate:NAD+ oxidoreductase (rxn01480_c0), EC 1.1.1.31
   NAD + 3-Hydroxyisobutyrate ⇌ NADH + H+ + 3-Oxo-2-methylpropanoate  (cytosol)
   Genes: 1681 or 1248 or 555 or 3218

261. 2-Methyl-3-oxopropanoate:NAD+ oxidoreductase (CoA-propanoylating) (rxn00671_c0), EC 1.2.1.27
   NAD + CoA + 3-Oxo-2-methylpropanoate ⇌ NADH + CO2 + Propionyl-CoA  (cytosol)
   Genes: 3217

262. Dihydrolipoamide:NAD+ oxidoreductase (rxn01241_c0), EC 1.8.1.4
   NAD + Dihydrolipoamide ⇌ NADH + H+ + Lipoamide  (cytosol)
   Genes: 2898

263. isohexadecanoyl-lipoteichoic acid synthesis (n=24), linked, N-acetylglucosamine substituted (rxn10315_c0), EC 2.7.8.-
   24 UDP-N-acetylglucosamine + Isohexadecanoyllipoteichoic acid (n=24), linked, unsubstituted ⇌ 24 UDP + Isohexadecanoyllipoteichoic acid (n=24), linked, N-acetyl-D-glucosamine  (cytosol)
   Genes: 953

264. Lysophospholipase L2 (2-acylglycerophosphotidate, n-C14:1) (rxn08819_c0), EC 3.1.1.5
   H2O + 2-tetradec-7-enoyl-sn-glycerol 3-phosphate → 2 H+ + Glycerol-3-phosphate + tetradecenoate  (cytosol)
   Genes: 465 or 1262 or 2939

265. murein D,D-endopeptidase (murein4px4px4p) (periplasm) (rxn08898_c0)
   H2O + three disacharide linked murein units (tetrapeptide crosslinked tetrapeptide (A2pm->D-ala) & tetrapeptide corsslinked tetrapeptide (A2pm->D-ala)) (middle of chain) ⇌ three disacharide linked murein units (tetrapeptide crosslinked tetrapeptide (A2pm->D-ala), one uncrosslinked tetrapaptide) (middle of chain)  (cytosol)
   Genes: 1771 or 1826

266. diacylglycerol kinase (n-C12:0) (rxn08294_c0), EC 2.7.1.107
   ATP + 1,2-Diacyl-sn-glycerol didodecanoyl → ADP + 1,2-didodecanoyl-sn-glycerol 3-phosphate  (cytosol)
   Genes: 2042 or 292

267. CDP-diacylglycerol synthetase (n-C12:0) (rxn08306_c0), EC 2.7.7.41
   CTP + 1,2-didodecanoyl-sn-glycerol 3-phosphate → PPi + H+ + CDP-1,2-didodecanoylglycerol  (cytosol)
   Genes: 983

268. nucleoside-triphosphatase (XTP) (rxn09012_c0), EC 3.6.1.-, 3.6.1.15
   H2O + XTP → Phosphate + H+ + XDP  (cytosol)
   Genes: 3869

269. Gp4G hydrolase (rxn08667_c0)
   H2O + GppppG ⇌ 2 GDP  (cytosol)
   Genes: 759

270. (R,R)-tartrate carboxy-lyase (D-glycerate-forming) (rxn01285_c0), EC 4.1.1.73
   H+ + Tartrate → CO2 + Glycerate  (cytosol)
   Genes: 2019

271. Undecaprenyl-diphospho-N-acetylmuramoyl-(N-acetylglucosamine)- (rxn03409_c0), EC 6.3.1.2
   ATP + NH3 + Undecaprenyl-diphospho-N-acetylmuramoyl--N-acetylglucosamine-L-ala-D-glu-meso-2-6-diaminopimeloyl-D-ala-D-ala → ADP + Phosphate + H+ + Undecaprenyl-diphospho-N-acetylmuramoyl-(N-acetylglucosamine)-L-alanyl-D-glutaminyl-meso-2,6-diaminopimeloyl-D-alanyl-D-alanine  (cytosol)
   Genes: 3079

272. Maltodextrin phosphorylase (maltohexaose) (rxn08942_c0)
   Phosphate + Maltohexaose ⇌ Glucose-1-phosphate + Maltopentaose  (cytosol)
   Genes: 1473

273. Maltodextrin phosphorylase (maltopentaose) (rxn08941_c0)
   Phosphate + Maltopentaose ⇌ Glucose-1-phosphate + Maltotetraose  (cytosol)
   Genes: 1473

274. 1,4-alpha-glucan-branching enzyme (rxn05740_c0)
   Phosphate + Glycogen ⇌ Glucose-1-phosphate + glycogen(n-1)  (cytosol)
   Genes: 1473

275. glycogen synthase (ADPGlc) (rxn08615_c0), EC 2.4.1.21
   ADPglucose + glycogen(n-1) ⇌ ADP + Glycogen  (cytosol)
   Genes: 228

276. 3-hydroxyacyl-[acyl-carrier-protein] dehydratase (n-C14:1) (rxn07977_c0), EC 4.2.1.61
   (R)-3-hydroxy-cis-myristol-7-eoyl-[acyl-carrier protein] ⇌ H2O + trans-3-cis-7-myristoleoyl-[acyl-carrier protein]  (cytosol)
   Genes: 988 or 1960

277. Acetamide amidohydrolase (rxn00231_c0), EC 3.5.1.4
   H2O + Acetamide → NH3 + Acetate  (cytosol)
   Genes: 3639

278. myristoyl-lipoteichoic acid synthesis (n=24), linked, N-acetylglucosamine substituted (rxn10308_c0), EC 2.7.8.-
   24 UDP-N-acetylglucosamine + Myristoyllipoteichoic acid (n=24), linked, unsubstituted ⇌ 24 UDP + Myristoyllipoteichoic acid (n=24), linked, N-acetyl-D-glucosamine  (cytosol)
   Genes: 953

279. protein-dithiol:NADP+ oxidoreductase (rxn06526_c0), EC 1.8.1.8
   NADP + Protein dithiol ⇌ NADPH + H+ + Protein disulfide  (cytosol)
   Genes: 3818

280. Cystathionine L-homocysteine-lyase (deaminating) (rxn00950_c0), EC 4.4.1.8
   H2O + Cystathionine → NH3 + Pyruvate + Homocysteine  (cytosol)
   Genes: 3075

281. 4-amino-2-methyl-5-phosphomethylpyrimidine synthetase (rxn08131_c0)
   H2O + NAD + AIR ⇌ NADH + 2 Formate + 4 H+ + 4-Amino-5-phosphomethyl-2-methylpyrimidine  (cytosol)
   Genes: 92

282. isotetradecanoyl-Diacylglycerol kinase (rxn10255_c0), EC 2.7.1.107
   ATP + 1,2-Diisotetradecanoyl-sn-glycerol ⇌ ADP + 1,2-diisotetradecanoyl-sn-glycerol 3-phosphate  (cytosol)
   Genes: 2042 or 292

283. isotetradecanoyl-phosphatidate cytidylyltransferase (rxn10222_c0), EC 2.7.7.41
   CTP + 1,2-diisotetradecanoyl-sn-glycerol 3-phosphate → PPi + H+ + CDP-1,2-diisotetradecanoylglycerol  (cytosol)
   Genes: 983

284. isotetradecanoyl-lipoteichoic acid synthesis (n=24), linked, N-acetylglucosamine substituted (rxn10312_c0), EC 2.7.8.-
   24 UDP-N-acetylglucosamine + Isotetradecanoyllipoteichoic acid (n=24), linked, unsubstituted ⇌ 24 UDP + Isotetradecanoyllipoteichoic acid (n=24), linked, N-acetyl-D-glucosamine  (cytosol)
   Genes: 953

285. polyphosphate kinase (rxn00104_c0), EC 2.7.4.1
   ATP + PPi + H+ ⇌ ADP + Triphosphate  (cytosol)
   Genes: 850

286. Triphosphate phosphohydrolase (rxn00106_c0), EC 3.6.1.1, 3.6.1.25
   H2O + Triphosphate → Phosphate + PPi + 2 H+  (cytosol)
   Genes: 624

287. adenylate kinase (Inorganic triphosphate) (rxn10052_c0)
   AMP + Triphosphate ⇌ ADP + PPi  (cytosol)
   Genes: 2561

288. rxn42230_c0, EC 2.5.1.17
   2 ATP + Reduced-Flavoproteins + 2 Cbi(II) ⇌ 3 H+ + 2 Triphosphate + 2 Adenosyl cobinamide + Oxidized-Flavoproteins  (cytosol)
   Genes: 1579

289. Nucleoside triphosphate pyrophosphorylase (dttp) (rxn09014_c0), EC 3.6.1.-
   H2O + TTP → PPi + 2 H+ + dTMP  (cytosol)
   Genes: 775

290. diacylglycerol kinase (n-C14:0) (rxn08295_c0), EC 2.7.1.107
   ATP + 1,2-Diacyl-sn-glycerol ditetradecanoyl → ADP + 1,2-ditetradecanoyl-sn-glycerol 3-phosphate  (cytosol)
   Genes: 2042 or 292

291. (S)-2-Aceto-2-hydroxybutanoate pyruvate-lyase (carboxylating) (rxn03194_c0), EC 2.2.1.6
   2-Oxobutyrate + 2-Hydroxyethyl-ThPP ⇌ TPP + 2-Aceto-2-hydroxybutanoate  (cytosol)
   Genes: 488 and 487

292. 4-(phosphonooxy)threonine:NAD oxidoreductase (rxn11663_c0), EC 1.1.1.262
   NAD + 4-(Phosphonooxy)-threonine → NADH + CO2 + 3-Amino-2-oxopropyl phosphate  (cytosol)
   Genes: 762

293. diacylglycerol kinase (n-C16:1) (rxn08298_c0), EC 2.7.1.107
   ATP + 1,2-Diacyl-sn-glycerol dihexadec-9-enoyl → ADP + 1,2-dihexadec-9-enoyl-sn-glycerol 3-phosphate  (cytosol)
   Genes: 2042 or 292

294. CDP-diacylglycerol synthetase (n-C16:1) (rxn08310_c0), EC 2.7.7.41
   CTP + 1,2-dihexadec-9-enoyl-sn-glycerol 3-phosphate → PPi + H+ + CDP-1,2-dihexadec-9-enoylglycerol  (cytosol)
   Genes: 983

295. rxn04132 (rxn04132_c0)
   H2O + 5-Hydroxyisourate → CO2 + H+ + (R)-Allantoin  (cytosol)

296. rxn04133 (rxn04133_c0)
   H2O + 5-Hydroxyisourate → CO2 + H+ + Allantoin  (cytosol)

297. RXN-13329 (rxn23589_c0)
   NH3 + Glyoxalate → H2O + Iminoglycine  (cytosol)

298. enterobactin Fe(III) binding (spontaneous) (rxn08502_e0)
   Enterobactin + fe3 → Fe-enterochlin  (extracellular)

299. DNA synthesis (rxn05294_c0)
   0.516638 dATP + 0.516638 dGTP + 0.516638 dCTP + 0.516638 TTP → DNA + 2.06655 PPi  (cytosol)
   Genes: 3091 or 714 or 1627 or 3393 or 3826 or 3249 or (1637 and 184 and 992 and 1381 and 3 and 3545 and 1778 and 2108 and 1380 and 1 and 1843 and 1670 and 2568)

300. mRNA synthesis (rxn05295_c0)
   0.524496 ATP + 0.644609 GTP + 0.400378 CTP + 0.432409 UTP → mRNA + 2.00189 PPi  (cytosol)
   Genes: (3612 or 3611) and 2623 and 713 and 3468 and (3612 or 3611) and 1698 and 2457

301. biomass (bio2)
   ATP + H2O → H+ + ADP + Phosphate  (cytosol)

302. benzoate,NADH:oxygen oxidoreductase (1,2-hydroxylating) (rxn04969_c0), EC 1.14.12.10
   NADH + O2 + H+ + Benzoate → NAD + 1,2-Dihydroxycyclohexa-3,5-diene-1-carboxylate  (cytosol)

303. 1,6-dihydroxycyclohexa-2,4-diene-1-carboxylate:NAD+ oxidoreductase (rxn00591_c0), EC 1.3.1.25
   NAD + 1,2-Dihydroxycyclohexa-3,5-diene-1-carboxylate → NADH + CO2 + Catechol  (cytosol)

304. L-iditol:NAD+ 2-oxidoreductase (rxn04943_c0), EC 1.1.1.14
   NAD + L-Iditol ⇌ NADH + H+ + L-Sorbose  (cytosol)

305. citrate hydroxymutase (rxn00973_c0), EC 4.2.1.3
   Citrate ⇌ Isocitrate  (cytosol)

306. [Pyruvate kinase] phosphate phosphohydrolase (rxn06550_c0), EC 3.1.3.49
   H2O + [Pyruvate kinase] phosphate ⇌ Phosphate + H+ + [Pyruvate kinase]  (cytosol)

307. N,N-Dimethylglycine:oxygen oxidoreductase (demethylating) (rxn01141_c0), EC 1.5.3.10
   H2O + O2 + Dimethylglycine → H2O2 + Formaldehyde + Sarcosine  (cytosol)

308. (+/-)-trans-acenaphthene-1,2-diol:NADP+ oxidoreductase (rxn02850_c0), EC 1.10.1.1
   2 NADP + (+/-)-trans-Acenaphthene-1,2-diol ⇌ 2 NADPH + 2 H+ + Acenaphthoquinone  (cytosol)

309. ATP:[isocitrate dehydrogenase (NADP+)] phosphotransferase (rxn06680_c0), EC 2.7.11.5
   ATP + [Isocitrate dehydrogenase (NADP+)] ⇌ ADP + H+ + [Isocitrate dehydrogenase (NADP+)] phosphate  (cytosol)

310. biotin-carboxyl-carrier-protein:carbon-dioxide ligase (ADP-forming) (rxn06672_c0), EC 6.3.4.14
   ATP + H2CO3 + Holo-[carboxylase] → ADP + Phosphate + H+ + Carboxybiotin-carboxyl-carrier protein  (cytosol)
   Genes: 3821 and 3423 and 3822

311. Acetyl-CoA:carbon-dioxide ligase (ADP-forming) (rxn06673_c0), EC 6.4.1.2
   Acetyl-CoA + Carboxybiotin-carboxyl-carrier protein → Malonyl-CoA + Holo-[carboxylase]  (cytosol)
   Genes: 993 and 2443

312. reduced-riboflavin:NAD+ oxidoreductase (rxn08521_c0), EC 1.5.1.30, 1.5.1.41
   NADH + 2 H+ + Riboflavin ⇌ NAD + Reduced riboflavin  (cytosol)
   Genes: 3498

313. reduced-riboflavin:NADP+ oxidoreductase (rxn03976_c0), EC 1.5.1.30, 1.5.1.41
   NADP + Reduced riboflavin ⇌ NADPH + 2 H+ + Riboflavin  (cytosol)
   Genes: 3498

314. Ferredoxin:NADP+ oxidoreductase (rxn05937_c0), EC 1.18.1.2
   NADP + H+ + Reducedferredoxin ⇌ NADPH + Oxidizedferredoxin  (cytosol)
   Genes: 2566

315. Ferredoxin:NADP+ oxidoreductase (rxn14159_c0), EC 1.18.1.2
   NADPH + 2 Oxidizedferredoxin → NADP + H+ + 2 Reducedferredoxin  (cytosol)
   Genes: 2566